Organism: Mus musculus
Category: Metabolic

## Description
A triglyceride (TG, triacylglycerol, TAG, or triacylglyceride) is an ester derived from glycerol and three fatty acids. Triglycerides are the main constituents of body fat in humans and other animals, as well as vegetable fat. They are also present in the blood to enable the bidirectional transference of adipose fat and blood glucose from the liver, and are a major component of human skin oils (Wikipedia). De novo biosynthesis of triglycerides is also known as the phosphatidic acid pathway, and it is mainly associated with the liver and adipose tissue. All membrane-localized enzymes are coloured dark green in the image. First, dihydroxyacetone phosphate (or glycerone phosphate) from glycolysis is used by the cytosolic enzyme glycerol-3-phosphate dehydrogenase [NAD(+)] to synthesize sn-glycerol 3-phosphate. Second, the mitochondrial outer membrane enzyme glycerol-3-phosphate acyltransferase esterifies an acyl-group to the sn-1 position of sn-glycerol 3-phosphate to form 1-acyl-sn-glycerol 3-phosphate (lysophosphatidic acid or LPA). The next three steps are localized to the endoplasmic reticulum membrane. The enzyme 1-acyl-sn-glycerol-3-phosphate acyltransferase converts LPA into phosphatidic acid (1,2-diacyl-sn-glycerol 3-phosphate) by esterifying an acyl-group to the sn-2 position of the glycerol backbone. Next, magnesium-dependent phosphatidate phosphatase catalyzes the conversion of phosphatidic acid into diacylglycerol. Last, the enzyme diacylglycerol O-acyltransferase synthesizes triacylglycerol from diacylglycerol and a fatty acyl-CoA.

## Proteins
Diacylglycerol O-acyltransferase 1 (Dgat1, Q9Z2A7); Glycerol-3-phosphate acyltransferase 1, mitochondrial (Gpam, Q61586); Phosphatidate phosphatase LPIN1 (Lpin1, Q91ZP3); 1-acyl-sn-glycerol-3-phosphate acyltransferase beta (Agpat2, Q8K3K7); Glycerol-3-phosphate dehydrogenase [NAD(+)], cytoplasmic (Gpd1, P13707)

## Metabolites
Coenzyme A; DG(18:2(9Z,12Z)/18:3(6Z,9Z,12Z)/0:0); Dihydroxyacetone phosphate; Glycerol 3-phosphate; Hydrogen Ion; LPA(18:2(9Z,12Z)/0:0); Linoleoyl-CoA; NAD; NADH; PA(18:2(9Z,12Z)/18:3(6Z,9Z,12Z)); Phosphate; Stearidonoyl-CoA; TG(18:2(9Z,12Z)/18:3(6Z,9Z,12Z)/18:4(6Z,9Z,12Z,15Z)); Water; gamma-Linolenoyl-CoA

## Steps
1. NADH + Dihydroxyacetone phosphate + Hydrogen Ion => NAD + Glycerol 3-phosphate; enzyme: Glycerol-3-phosphate dehydrogenase [NAD(+)], cytoplasmic (Gpd1)
2. Linoleoyl-CoA + Glycerol 3-phosphate => Coenzyme A + LPA(18:2(9Z,12Z)/0:0); enzyme: Glycerol-3-phosphate acyltransferase 1, mitochondrial (Gpam)
3. Transport: LPA(18:2(9Z,12Z)/0:0) [Mitochondrial Outer Membrane] => LPA(18:2(9Z,12Z)/0:0) [Endoplasmic Reticulum Membrane]
4. LPA(18:2(9Z,12Z)/0:0) + gamma-Linolenoyl-CoA => Coenzyme A + PA(18:2(9Z,12Z)/18:3(6Z,9Z,12Z)); enzyme: 1-acyl-sn-glycerol-3-phosphate acyltransferase beta (Agpat2)
5. PA(18:2(9Z,12Z)/18:3(6Z,9Z,12Z)) + Water => DG(18:2(9Z,12Z)/18:3(6Z,9Z,12Z)/0:0) + Phosphate; enzyme: Phosphatidate phosphatase LPIN1 (Lpin1)
6. DG(18:2(9Z,12Z)/18:3(6Z,9Z,12Z)/0:0) + Stearidonoyl-CoA => Coenzyme A + TG(18:2(9Z,12Z)/18:3(6Z,9Z,12Z)/18:4(6Z,9Z,12Z,15Z)); enzyme: Diacylglycerol O-acyltransferase 1 (Dgat1)

## Linked pathways
Glycolysis via Dihydroxyacetone phosphate

Pathway: De Novo Triacylglycerol Biosynthesis TG(18:2(9Z,12Z)/18:3(6Z,9Z,12Z)/18:4(6Z,9Z,12Z,15Z)) (SMP0066649, PW067659)